Pathway: beta-Lactam resistance - Flavobacterium sp. WV_118_3
KEGG pathway flr01501
Organism: Flavobacterium sp. WV_118_3 (Prokaryotes > Bacteria > Bacteroidota > Flavobacterium)
Genes are placed on KEGG's reference pathway by orthology. The organism may not use every step.
Only part of this genome's gene assignments is listed here.
Class: Human Diseases > Drug resistance: antimicrobial

Interactions and regulation (reference wiring, genes placed by orthology)
- Key: -> activation, -| inhibition, => induced expression, =| repressed expression, --- binding, -+- dissociation, ..> indirect effect, -/- lost interaction, ... state change.
- ABFU83_04005 [blaI] =| bla
- bla -| beta-Lactam antibiotics
- beta-Lactam antibiotics -| mrdA; the complex of ABFU83_07980 [acrB]/ABFU83_13765 [acrB] + ABFU83_07975 [acrA]/ABFU83_12340 [acrA] + ABFU83_04630 [tolC]/ABFU83_12330 [tolC]

Genes
- ABFU83_04005: BlaI/MecI/CopY family transcriptional regulator [K02171]
- ABFU83_07975: efflux RND transporter periplasmic adaptor subunit [K03585]
- ABFU83_12340: efflux RND transporter periplasmic adaptor subunit [K03585]
- mrdA (ABFU83_12740): penicillin-binding protein 2 [K05515; EC 3.4.16.4]
- ABFU83_04630: TolC family protein [K12340]
- ABFU83_12330: TolC family protein [K12340]
- bla (ABFU83_04205): beta-lactamase class A [K17836; EC 3.5.2.6]
- ABFU83_07980: efflux RND transporter permease subunit [K18138]
- ABFU83_13765: efflux RND transporter permease subunit [K18138]

Modules complete in this genome
- beta-Lactam resistance, Bla system (M00627)
